kojibiose degradation in an organism or community that the file does not name
Subsystem of ecoli_k12 (kshitijtandon/fisabio-gapseq-workshop), a genome-scale metabolic model of an organism or community that the file does not name. It holds 4 reactions and 2 genes.

- Phosphate + 2-alpha-D-Glucosyl-D-glucose => D-Glucose + beta-D-Glucose 1-phosphate in the cytosol. 2-alpha-D-glucosyl-D-glucose:phosphate beta-D-glucosyltransferase (EC 2.4.1.230), encoded by NP_415832.1.
- beta-D-Glucose 1-phosphate <=> beta-D-Glucose 6-phosphate in the cytosol. beta-D-Glucose 1-phosphate 1,6-phosphomutase (EC 5.4.2.6), encoded by NP_415833.1.
- Phosphate + 2-alpha-D-Glucosyl-D-glucose => beta-D-Glucose + beta-D-Glucose 1-phosphate in the cytosol. 2-alpha-D-glucosyl-D-glucose:phosphate beta-D-glucosyltransferase (EC 2.4.1.230), encoded by NP_415832.1.
- Phosphate + 2-alpha-D-Glucosyl-D-glucose => beta-D-Glucose 1-phosphate + ALPHA-D-GLUCOSE in the cytosol. 2-alpha-D-glucosyl-D-glucose:phosphate beta-D-glucosyltransferase (EC 2.4.1.230), encoded by NP_415832.1.